# Cardiolipin Biosynthesis CL(20:4(5Z,8Z,11Z,14Z)/20:2(11Z,14Z)/18:2(9Z,12Z)/20:4(5Z,8Z,11Z,14Z)) (SMP0330029)

Organism: Mus musculus
Category: Metabolite Pathway / Metabolic

## Summary
Cardiolipin (CL) is an important component of the inner mitochondrial membrane where it constitutes about 20% of the total lipid composition. It is essential for the optimal function of numerous enzymes that are involved in mitochondrial energy metabolism (Wikipedia). Cardiolipin biosynthesis occurs mainly in the mitochondria, but there also exists an alternative synthesis route for CDP-diacylglycerol that takes place in the endoplasmic reticulum. This second route may supplement this pathway. All membrane-localized enzymes are coloured dark green in the image. First, dihydroxyacetone phosphate (or glycerone phosphate) from glycolysis is used by the cytosolic enzyme glycerol-3-phosphate dehydrogenase [NAD(+)] to synthesize sn-glycerol 3-phosphate. Second, the mitochondrial outer membrane enzyme glycerol-3-phosphate acyltransferase esterifies an acyl-group to the sn-1 position of sn-glycerol 3-phosphate to form 1-acyl-sn-glycerol 3-phosphate (lysophosphatidic acid or LPA). Third, the enzyme 1-acyl-sn-glycerol-3-phosphate acyltransferase converts LPA into phosphatidic acid (PA or 1,2-diacyl-sn-glycerol 3-phosphate) by esterifying an acyl-group to the sn-2 position of the glycerol backbone. PA is then transferred to the inner mitochondrial membrane to continue cardiolipin synthesis. Fourth, magnesium-dependent phosphatidate cytidylyltransferase catalyzes the conversion of PA into CDP-diacylglycerol. Fifth, CDP-diacylglycerol--glycerol-3-phosphate 3-phosphatidyltransferase synthesizes phosphatidylglycerophosphate (PGP). Sixth, phosphatidylglycerophosphatase and protein-tyrosine phosphatase dephosphorylates PGP to form phosphatidylglycerol (PG). Last, cardiolipin synthase catalyzes the synthesis of cardiolipin by transferring a phosphatidyl group from a second CDP-diacylglycerol to PG. It requires a divalent metal cation cofactor.

## References
PMID 3027100, PMID 3755721, PMID 3015943, PMID 1721057, PMID 16682971, PMID 16141072